Purine metabolism in Streptococcus pneumoniae gamPNI0373
Subsystem of Path2Models BMID000000142293, a genome-scale metabolic model of Streptococcus pneumoniae gamPNI0373. It holds 66 reactions and 50 genes.
The model assigns no subsystems; reactions are grouped by the KEGG pathway of their KEGG reaction, so a group may be only a fragment of its pathway. Arrows are two-way because the pipeline did not curate directions.

reaction | equation | compartment | EC | gene rule | PMID
MNXR4545_i: ATP:pyruvate 2-O-phosphotransferase | pyruvate + ATP <-> H(+) + ADP + phosphoenolpyruvate | intracellular | 2.7.1.40 | HMPREF1038_00915 or HMPREF1038_01940 | -
MNXR59149_i: GTP:pyruvate 2-O-phosphotransferase | H(+) + pyruvate + GTP <-> H(+) + GDP(2-) + phosphoenolpyruvate | intracellular | 2.7.1.40 | HMPREF1038_00915 or HMPREF1038_01940 | -
MNXR55888_i: 2'-Deoxyguanosine 5'-diphosphate:oxidized-thioredoxin 2'-oxidoreductase | thioredoxin + GDP(2-) <-> thioredoxin disulfide + H2O + dGDP | intracellular | 1.17.4.1 | HMPREF1038_01189 or HMPREF1038_01190 | -
MNXR55214_i: ATP:dGMP phosphotransferase | dGDP + ADP <-> ATP + dGMP(2-) | intracellular | 2.7.4.12, 2.7.4.8 | HMPREF1038_01718 | -
MNXR3894_i: 2'-Deoxyguanosine 5'-triphosphate diphosphohydrolase | H2O + dGTP(3-) <-> H(+) + diphosphate(3-) + dGMP(2-) | intracellular | 3.5.4.25, 3.6.1.-, 3.6.1.19, 3.6.1.23, 3.6.1.55, 3.6.1.56 | HMPREF1038_01847 | -
MNXR55597_i: 5-phosphoribosylamine:diphosphate phospho-alpha-D-ribosyltransferase (glutamate-amidating) | H2O + L-glutamine zwitterion + 5-phosphoribosyl diphosphate <-> diphosphate(3-) + 5-phosphonato-D-ribosylaminium(1-) + L-glutamate | intracellular | 2.4.2.14 | HMPREF1038_00111 | -
MNXR32727_i: Xanthosine-5'-phosphate:L-glutamine amido-ligase (AMP-forming) | H2O + 5'-xanthylate(2-) + ATP + L-glutamine zwitterion <-> 2 H(+) + diphosphate(3-) + GMP(3-) + AMP + L-glutamate | intracellular | 6.3.4.1, 6.3.5.2 | HMPREF1038_01432 | -
MNXR55855_i: 5'-Phosphoribosylformylglycinamide:L-glutamine amido-ligase (ADP-forming) | H2O + ATP + L-glutamine zwitterion + N(2)-formyl-N(1)-(5-phospho-D-ribosyl)glycinamide(2-) <-> H(+) + 2-(Formamido)-N1-(5-prime-phosphoribosyl)acetamidine + ADP + L-glutamate + phosphate | intracellular | 6.3.5.3 | HMPREF1038_00110 | -
MNXR55853_i: 2-(Formamido)-N1-(5-phosphoribosyl)acetamidine cyclo-ligase (ADP-forming) | H(+) + ATP + 2-(Formamido)-N1-(5-prime-phosphoribosyl)acetamidine <-> H(+) + 5-amino-1-(5-phosphonato-D-ribosyl)imidazol-3-ium + ADP + phosphate | intracellular | 6.3.3.1 | HMPREF1038_00112 | -
MNXR590_i: 5-amino-1-(5-phospho-D-ribosyl)imidazole:carbon-dioxide ligase (ADP-forming) | 2 H(+) + 5-carboxylatoamino-1-(5-O-phosphonato-D-ribosyl)imidazole(3-) + ADP + phosphate <-> ATP + 5-amino-1-(5-phosphonato-D-ribosyl)imidazol-3-ium + bicarbonate | intracellular | 6.3.4.18 | HMPREF1038_00119 | -
MNXR2787_i: inosine-5'-phosphate:NADP+ oxidoreductase (aminating) | 2 H(+) + GMP(3-) + NADPH <-> IMP(2-) + NH4(+) + NADP(+) | intracellular | 1.6.6.8, 1.7.1.7 | HMPREF1038_01253 | -
MNXR54990_i: IMP:L-aspartate ligase (GDP-forming) | H(+) + IMP(2-) + L-aspartate(1-) + GTP <-> 2 H(+) + GDP(2-) + N(6)-(1,2-dicarboxylatoethyl)-AMP(4-) + phosphate | intracellular | 6.3.4.4 | HMPREF1038_00023 | -
MNXR514_i: N6-(1,2-dicarboxyethyl)AMP AMP-lyase (fumarate-forming) | AMP + fumarate(2-) <-> N(6)-(1,2-dicarboxylatoethyl)-AMP(4-) | intracellular | 4.3.2.2 | HMPREF1038_00121 | -
MNXR55568_i: ATP:GMP phosphotransferase | H(+) + GMP(3-) + ATP <-> GDP(2-) + ADP | intracellular | 2.7.4.8 | HMPREF1038_01718 | -
MNXR59154_i: polyribonucleotide:phosphate guanylyltransferase | A 3'-phosphopolynucleotide + phosphate <-> GDP(2-) + A 3'-phosphopolynucleotide | intracellular | 2.7.7.8 | HMPREF1038_00613 | -
MNXR59152_i: polyribonucleotide:phosphate adenylyltransferase | A 3'-phosphopolynucleotide + phosphate <-> A 3'-phosphopolynucleotide + ADP | intracellular | 2.7.7.8 | HMPREF1038_00613 | -
MNXR59150_i: ATP:polynucleotide adenylyltransferase | ATP + A 3'-phosphopolynucleotide <-> diphosphate(3-) + A 3'-phosphopolynucleotide | intracellular | 2.7.7.19, 2.7.7.48, 2.7.7.6 | HMPREF1038_00291 or HMPREF1038_00527 or HMPREF1038_01717 or HMPREF1038_01941 or HMPREF1038_01942 | -
MNXR59156_i: GTP:RNA guanylyltransferase (DNA-directed) | A 3'-phosphopolynucleotide + GTP <-> diphosphate(3-) + A 3'-phosphopolynucleotide | intracellular | 2.7.7.48, 2.7.7.6 | HMPREF1038_00291 or HMPREF1038_00527 or HMPREF1038_01717 or HMPREF1038_01941 or HMPREF1038_01942 | -
MNXR14582_i: Deoxyadenosine 5'-triphosphate:DNA deoxynucleotidyltransferase (DNA-directed) | diphosphate(3-) + DNA <-> dATP + DNA | intracellular | 2.7.7.7 | HMPREF1038_00002 or HMPREF1038_00095 or HMPREF1038_00329 or HMPREF1038_00775 or HMPREF1038_00877 or HMPREF1038_00913 or HMPREF1038_00955 or HMPREF1038_01013 | -
MNXR4645_i: 2'-Deoxyadenosine 5'-triphosphate:oxydized-thioredoxin 2'-oxidoreductase | thioredoxin + ATP <-> thioredoxin disulfide + H2O + dATP | intracellular | 1.17.4.2 | HMPREF1038_00260 | -
MNXR55765_i: ATP:dADP phosphotransferase | ATP + dADP <-> dATP + ADP | intracellular | 2.7.4.6 | HMPREF1038_01940 or HMPREF1038_00915 | -
MNXR59224_i: dATP:pyruvate 2-O-phosphotransferase | pyruvate + dATP <-> H(+) + dADP + phosphoenolpyruvate | intracellular | 2.7.1.40 | HMPREF1038_00915 or HMPREF1038_01940 | -
MNXR55886_i: 2'-Deoxyadenosine 5'-diphosphate:oxidized-thioredoxin 2'-oxidoreductase | thioredoxin + ADP <-> thioredoxin disulfide + H2O + dADP | intracellular | 1.17.4.1 | HMPREF1038_01189 or HMPREF1038_01190 | -
MNXR55198_i: ATP:dAMP phosphotransferase | dADP + ADP <-> ATP + dAMP | intracellular | 2.7.4.11, 2.7.4.3 | HMPREF1038_00287 | -
MNXR4647_i: 2'-Deoxyguanosine 5'-triphosphate:oxydized-thioredoxin 2'-oxidoreductase | thioredoxin + GTP <-> thioredoxin disulfide + H2O + dGTP(3-) | intracellular | 1.17.4.2 | HMPREF1038_00260 | -
MNXR55762_i: ATP:dGDP phosphotransferase | H(+) + ATP + dGDP <-> dGTP(3-) + ADP | intracellular | 2.7.4.6 | HMPREF1038_01940 or HMPREF1038_00915 | -
MNXR14583_i: Deoxyguanosine 5'-triphosphate:DNA deoxynucleotidyltransferase (DNA-directed) | diphosphate(3-) + DNA <-> dGTP(3-) + DNA | intracellular | 2.7.7.7 | HMPREF1038_00002 or HMPREF1038_00095 or HMPREF1038_00329 or HMPREF1038_00775 or HMPREF1038_00877 or HMPREF1038_00913 or HMPREF1038_00955 or HMPREF1038_01013 | -
MNXR59293_i: dGTP:pyruvate 2-O-phosphotransferase | pyruvate + dGTP(3-) <-> H(+) + dGDP + phosphoenolpyruvate | intracellular | 2.7.1.40 | HMPREF1038_00915 or HMPREF1038_01940 | -
MNXR54984_i: AMP:diphosphate phospho-D-ribosyltransferase | adenine + 5-phosphoribosyl diphosphate <-> diphosphate(3-) + AMP | intracellular | 2.4.2.7, 2.4.2.8 | HMPREF1038_01562 | -
MNXR2788_i: Xanthosine-5'-phosphate:ammonia ligase (AMP-forming) | 2 H(+) + diphosphate(3-) + GMP(3-) + AMP <-> NH4(+) + 5'-xanthylate(2-) + ATP | intracellular | 6.3.4.1, 6.3.5.2 | HMPREF1038_01432 | -
MNXR1064_i: ATP:carbamate phosphotransferase | 2 H(+) + carbamoyl phosphate(2-) + ADP <-> CO(2) + NH4(+) + ATP | intracellular | 2.7.2.2 | HMPREF1038_02160 | -
MNXR3100_i: IMP:NAD+ oxidoreductase | H(+) + NADH(2-) + 5'-xanthylate(2-) <-> IMP(2-) + H2O + NAD(+) | intracellular | 1.1.1.205 | HMPREF1038_02236 | -
MNXR55640_i: IMP:diphosphate phospho-D-ribosyltransferase | hypoxanthine + 5-phosphoribosyl diphosphate <-> diphosphate(3-) + IMP(2-) | intracellular | 2.4.2.8 | HMPREF1038_00012 | -
MNXR3904_i: Inosine 5'-triphosphate pyrophosphohydrolase | H2O + ITP(3-) <-> H(+) + diphosphate(3-) + IMP(2-) | intracellular | 3.6.1.-, 3.6.1.19, 3.6.1.8 | HMPREF1038_01847 | -
MNXR3099_i: IMP 1,2-hydrolase (decyclizing) | IMP(2-) + H2O <-> 5-formamido-1-(5-phospho-D-ribosyl)imidazole-4-carboxamide(2-) | intracellular | 2.1.2.3, 3.5.4.10 | HMPREF1038_00115 | -
MNXR588_i: 10-Formyltetrahydrofolate:5'-phosphoribosyl-5-amino-4-imidazolecarboxamide formyltransferase | 10-formyltetrahydrofolate(2-) + 5-amino-1-(5-phospho-D-ribosyl)imidazole-4-carboxamide(2-) <-> 5-formamido-1-(5-phospho-D-ribosyl)imidazole-4-carboxamide(2-) + (6S)-5,6,7,8-tetrahydrofolate | intracellular | 2.1.2.3 | HMPREF1038_00115 or HMPREF1038_00113 or HMPREF1038_01233 | -
MNXR589_i: 5-formaminoimidazole-4-carboxamide-1-beta-D-ribofuranosyl 5'-monophosphate synthetase | ATP + 5-amino-1-(5-phospho-D-ribosyl)imidazole-4-carboxamide(2-) + formate <-> 5-formamido-1-(5-phospho-D-ribosyl)imidazole-4-carboxamide(2-) + ADP + phosphate | intracellular | 6.3.4.- | HMPREF1038_00115 | -
MNXR2551_i: 10-Formyltetrahydrofolate:5'-phosphoribosylglycinamide formyltransferase | H(+) + N(2)-formyl-N(1)-(5-phospho-D-ribosyl)glycinamide(2-) + (6S)-5,6,7,8-tetrahydrofolate <-> 10-formyltetrahydrofolate(2-) + N(1)-(5-phospho-D-ribosyl)glycinamide(1-) | intracellular | 2.1.2.2 | HMPREF1038_00113 or HMPREF1038_00115 or HMPREF1038_01233 | -
MNXR4421_i: 5-Phospho-D-ribosylamine:glycine ligase (ADP-forming) | H(+) + N(1)-(5-phospho-D-ribosyl)glycinamide(1-) + ADP + phosphate <-> glycine + ATP + 5-phosphonato-D-ribosylaminium(1-) | intracellular | 6.3.4.13 | HMPREF1038_00116 | -
MNXR56494_i: 5'-Inosinate phosphoribohydrolase | hypoxanthine + D-ribose 5-phosphate <-> IMP(2-) + H2O | intracellular | 3.2.2.12 | HMPREF1038_00012 | -
MNXR56050_i: XMP:pyrophosphate phosphoribosyltransferase | 9H-xanthine + 5-phosphoribosyl diphosphate <-> diphosphate(3-) + 5'-xanthylate(2-) | intracellular | 2.4.2.22, 2.4.2.8 | HMPREF1038_00012 or HMPREF1038_01815 | -
MNXR55611_i: GMP:diphosphate 5-phospho-alpha-D-ribosyltransferase | guanine + 5-phosphoribosyl diphosphate <-> diphosphate(3-) + GMP(3-) | intracellular | 2.4.2.22, 2.4.2.7, 2.4.2.8 | HMPREF1038_00012 or HMPREF1038_01815 or HMPREF1038_01562 | -
MNXR3897_i: GTP diphosphohydrolase (diphosphate-forming) | H2O + GTP <-> H(+) + diphosphate(3-) + GMP(3-) | intracellular | 3.5.4.25, 3.6.1.19, 3.6.1.55, 3.6.1.8, 3.6.1.9 | HMPREF1038_01847 | -
MNXR3896_i: XTP pyrophosphohydrolase | H(+) + diphosphate(3-) + 5'-xanthylate(2-) <-> XTP(3-) + H2O | intracellular | 3.6.1.-, 3.6.1.19 | HMPREF1038_01847 | -
MNXR55792_i: 2'-Deoxyinosine-5'-triphosphate pyrophosphohydrolase | dITP + H2O <-> H(+) + diphosphate(3-) + dIMP | intracellular | 3.6.1.-, 3.6.1.19 | HMPREF1038_01847 | -
MNXR54985_i: 1-(5'-Phosphoribosyl)-5-amino-4-imidazolecarboxamide:pyrophosphate phosphoribosyltransferase | 5-phosphoribosyl diphosphate + 5-amino-4-imidazolecarboxyamide <-> diphosphate(3-) + 5-amino-1-(5-phospho-D-ribosyl)imidazole-4-carboxamide(2-) | intracellular | 2.4.2.7 | HMPREF1038_01562 | -
MNXR515_i: 1-(5'-Phosphoribosyl)-5-amino-4-(N-succinocarboxamide)-imidazole AMP-lyase | (2S)-2-[5-amino-1-(5-O-phosphonato-beta-D-ribosyl)imidazole-4-carboxamido]succinate <-> 5-amino-1-(5-phospho-D-ribosyl)imidazole-4-carboxamide(2-) + fumarate(2-) | intracellular | 4.3.2.2 | HMPREF1038_00121 | -
MNXR55757_i: ATP:GDP phosphotransferase | H(+) + GTP + ADP <-> ATP + GDP(2-) | intracellular | 2.7.4.6, 2.7.4.8 | HMPREF1038_01940 or HMPREF1038_00915 | -
MNXR55861_i: ATP:D-ribose-5-phosphate diphosphotransferase | H(+) + AMP + 5-phosphoribosyl diphosphate <-> ATP + D-ribose 5-phosphate | intracellular | 2.7.6.1 | HMPREF1038_00092 or HMPREF1038_01085 | -
MNXR55844_i: D-Ribose 1,5-phosphomutase | alpha-D-ribose 1-phosphate(2-) <-> D-ribose 5-phosphate | intracellular | 5.4.2.2, 5.4.2.7 | HMPREF1038_00839 or HMPREF1038_01481 | -
MNXR54983_i: ADP-ribose ribophosphohydrolase | H2O + ADP-D-ribose <-> 2 H(+) + AMP + D-ribose 5-phosphate | intracellular | 3.6.1.-, 3.6.1.13, 3.6.1.21, 3.6.1.53 | HMPREF1038_01009 | -
MNXR4425_i: 1-(5-Phosphoribosyl)-5-amino-4-carboxyimidazole:L-aspartate ligase (ADP-forming) | H(+) + (2S)-2-[5-amino-1-(5-O-phosphonato-beta-D-ribosyl)imidazole-4-carboxamido]succinate + ADP + phosphate <-> ATP + L-aspartate(1-) + 5-amino-1-(5-phosphonato-D-ribosyl)imidazole-4-carboxylate | intracellular | 6.3.2.6 | HMPREF1038_00109 | -
MNXR591_i: 5-carboxyamino-1-(5-phospho-D-ribosyl)imidazole carboxymutase | 5-amino-1-(5-phosphonato-D-ribosyl)imidazole-4-carboxylate <-> 5-carboxylatoamino-1-(5-O-phosphonato-D-ribosyl)imidazole(3-) | intracellular | 5.4.99.18 | HMPREF1038_00118 | -
MNXR883_i: ATP:ADP phosphatransferase | ATP + ADP <-> ATP + ADP | intracellular | 2.4.2.12, 2.7.4.6, 3.6.4.10 | HMPREF1038_01940 or HMPREF1038_00915 | -
MNXR479_i: ATP:AMP phosphotransferase | AMP + ATP <-> 2 ADP | intracellular | 2.7.4.3 | HMPREF1038_00287 | -
MNXR4527_i: Deoxyinosine:orthophosphate ribosyltransferase | hypoxanthine + 2-deoxy-alpha-D-ribose 1-phosphate(2-) <-> phosphate + 2'-deoxyinosine | intracellular | 2.4.2.1, 2.4.2.4 | HMPREF1038_00841 or HMPREF1038_00845 | -
MNXR55766_i: ATP:IDP phosphotransferase | H(+) + ATP + IDP <-> ITP(3-) + ADP | intracellular | 2.7.4.6 | HMPREF1038_01940 | -
MNXR4522_i: Adenosine:phosphate alpha-D-ribosyltransferase | adenosine + phosphate <-> adenine + alpha-D-ribose 1-phosphate(2-) | intracellular | 2.4.2.1, 2.4.2.28 | HMPREF1038_00841 or HMPREF1038_00845 | -
MNXR4523_i: Deoxyadenosine:orthophosphate ribosyltransferase | adenine + 2-deoxy-alpha-D-ribose 1-phosphate(2-) <-> 2'-deoxyadenosine + phosphate | intracellular | 2.4.2.1, 2.4.2.4 | HMPREF1038_00841 or HMPREF1038_00845 | -
MNXR56080_i: Adenosine ribohydrolase | H2O + adenosine <-> adenine + beta-D-ribose | intracellular | 3.2.2.1, 3.2.2.7, 3.2.2.8 | HMPREF1038_00841 or HMPREF1038_00845 | -
MNXR4528_i: Xanthosine:orthophosphate ribosyltransferase | 9H-xanthine + alpha-D-ribose 1-phosphate(2-) <-> xanthosine + phosphate | intracellular | 2.4.2.-, 2.4.2.1 | HMPREF1038_00841 or HMPREF1038_00845 | -
MNXR4526_i: inosine:phosphate alpha-D-ribosyltransferase | hypoxanthine + alpha-D-ribose 1-phosphate(2-) <-> inosine + phosphate | intracellular | 2.4.2.1, 2.4.2.15, 2.4.2.44 | HMPREF1038_00841 or HMPREF1038_00845 | -
MNXR4524_i: guanosine:phosphate alpha-D-ribosyltransferase | guanine + alpha-D-ribose 1-phosphate(2-) <-> guanosine + phosphate | intracellular | 2.4.2.1, 2.4.2.15 | HMPREF1038_00841 or HMPREF1038_00845 | -
MNXR4525_i: Deoxyguanosine:orthophosphate ribosyltransferase | guanine + 2-deoxy-alpha-D-ribose 1-phosphate(2-) <-> 2'-deoxyguanosine + phosphate | intracellular | 2.4.2.1, 2.4.2.4 | HMPREF1038_00841 or HMPREF1038_00845 | -
MNXR55610_i: ATP:GTP 3'-diphosphotransferase | H(+) + AMP + guanosine 3'-diphosphate 5'-triphosphate <-> ATP + GTP | intracellular | 2.7.6.5 | HMPREF1038_01083 or HMPREF1038_01628 | -
MNXR55758_i: ATP:dIDP phosphotransferase | dIDP + ATP <-> dITP + ADP | intracellular | 2.7.4.6 | HMPREF1038_01940 | -

Genes: HMPREF1038_00915, HMPREF1038_01940, HMPREF1038_00092, HMPREF1038_01085, HMPREF1038_00839, HMPREF1038_01481, HMPREF1038_01189, HMPREF1038_01190, HMPREF1038_00111, HMPREF1038_00116, HMPREF1038_00113, HMPREF1038_00115, HMPREF1038_01233, HMPREF1038_00112, HMPREF1038_00121, HMPREF1038_00109, HMPREF1038_00613, HMPREF1038_00291, HMPREF1038_00527, HMPREF1038_01717, HMPREF1038_01941, HMPREF1038_01942, HMPREF1038_00260, HMPREF1038_00002, HMPREF1038_00095, HMPREF1038_00329, HMPREF1038_00775, HMPREF1038_00877, HMPREF1038_00913, HMPREF1038_00955, HMPREF1038_01013, HMPREF1038_00287, HMPREF1038_00023, HMPREF1038_01562, HMPREF1038_00841, HMPREF1038_00845, HMPREF1038_01253, HMPREF1038_02236, HMPREF1038_01432, HMPREF1038_00012, HMPREF1038_01815, HMPREF1038_01718, HMPREF1038_01083, HMPREF1038_01628, HMPREF1038_00110, HMPREF1038_01847, HMPREF1038_01009, HMPREF1038_02160, HMPREF1038_00119, HMPREF1038_00118